Achromobacter xylosoxidans GCA_001299195.1 (cristalzucsd/Achromobacter_xylosoxidans): Glycerophospholipid metabolism (part 2 of 2)
Organism: Achromobacter xylosoxidans
159 reactions and 31 genes.
The model file names no subsystems; reactions are grouped by the subsystem or pathway that their identifiers have in BiGG, VMH, KEGG or MetaCyc, so a group may be only a fragment of its pathway.

reaction | equation | compartment | EC | gene rule | PMID
Phosphatidylglycerol phosphate phosphatase (periplasm, n-C18:0) | H2O + Phosphatidylglycerophosphate (dioctadecanoyl, n-C18:0) -> Phosphatidylglycerol (dioctadecanoyl, n-C18:0) + Phosphate | periplasm | 3.1.3.27 | G_CUJ32481__46__1 [CUJ32481.1] | -
Lysophospholipase L2 (2-acylglycerophosphotidate, n-C14:1) | 2-tetradec-7-enoyl-sn-glycerol 3-phosphate + H2O -> 2 H+ + Glycerol 3-phosphate + Tetradecenoate (n-C14:1) | cytoplasm | 3.1.1.5 | G_CUJ06186__46__1 [CUJ06186.1] | -
2-acyl-glycerophospho-ethanolamine acyltransferase (n-C14:1) | ATP + Tetradecenoate (n-C14:1) + 2-Acyl-sn-glycero-3-phosphoethanolamine (n-C14:1) -> Phosphatidylethanolamine (ditetradec-7-enoyl, n-C14:1) + Diphosphate + AMP | cytoplasm | - | G_CUJ47357__46__1 [CUJ47357.1] | -
2-acyl-glycerophospho-glycerol acyltransferase (n-C14:1) | ATP + 2-Acyl-sn-glycero-3-phosphoglycerol (n-C14:1) + Tetradecenoate (n-C14:1) -> Diphosphate + Phosphatidylglycerol (ditetradec-7-enoyl, n-C14:1) + AMP | cytoplasm | - | G_CUJ12884__46__1 [CUJ12884.1] or G_CUI42768__46__1 [CUI42768.1] or G_CUJ29575__46__1 [CUJ29575.1] or G_CUI26848__46__1 [CUI26848.1] or G_CUJ17680__46__1 [CUJ17680.1] or G_CUJ47357__46__1 [CUJ47357.1] | -
Glycerophosphodiester phosphodiesterase (Glycerophosphoserine) | Glycerophosphoserine + H2O -> H+ + Glycerol 3-phosphate + L-Serine | cytoplasm | 3.1.4.46 | G_CUI47502__46__1 [CUI47502.1] | -
Diacylglycerol kinase (n-C12:0) | ATP + 1,2-Diacyl-sn-glycerol (didodecanoyl, n-C12:0) -> H+ + ADP + 1,2-didodecanoyl-sn-glycerol 3-phosphate | cytoplasm | - | G_CUI87389__46__1 [CUI87389.1] | -
Phosphatidylserine decarboxylase (n-C14:0) | H+ + Phosphatidylserine (ditetradecanoyl, n-C14:0) -> Phosphatidylethanolamine (ditetradecanoyl, n-C14:0) + CO2 | cytoplasm | - | G_CUI49831__46__1 [CUI49831.1] | -
Lysophospholipase L1 (2-acylglycerophosphotidate, n-C14:1) (periplasm) | H2O + 1-tetradec-7-enoyl-sn-glycerol 3-phosphate -> H+ + Tetradecenoate (n-C14:1) + Glycerol 3-phosphate | periplasm | 3.1.1.5 | G_CUJ06186__46__1 [CUJ06186.1] | -
Lysophospholipase L1 (2-acylglycerophosphotidate, n-C18:0) (periplasm) | 1-octadecanoyl-sn-glycerol 3-phosphate + H2O -> H+ + Octadecanoate (n-C18:0) + Glycerol 3-phosphate | periplasm | 3.1.1.5 | G_CUJ06186__46__1 [CUJ06186.1] | -
Phosphatidylglycerol phosphate phosphatase (periplasm, n-C14:0) | H2O + Phosphatidylglycerophosphate (didodecanoyl, n-C12:0) -> Phosphatidylglycerol (didodecanoyl, n-C12:0) + Phosphate | periplasm | 3.1.3.27 | G_CUJ32481__46__1 [CUJ32481.1] | -
Phosphatidylglycerol phosphate phosphatase (periplasm, n-C18:1) | H2O + Phosphatidylglycerophosphate (dioctadec-11-enoyl, n-C18:1) -> Phosphatidylglycerol (dioctadec-11-enoyl, n-C18:1) + Phosphate | periplasm | 3.1.3.27 | G_CUJ32481__46__1 [CUJ32481.1] | -
Lysophospholipase L2 (2-acylglycerophosphoethanolamine, n-C16:0) | 2-Acyl-sn-glycero-3-phosphoethanolamine (n-C16:0) + H2O -> H+ + Sn-Glycero-3-phosphoethanolamine + Hexadecanoate (n-C16:0) | cytoplasm | 3.1.1.5 | G_CUJ06186__46__1 [CUJ06186.1] | -
2-acyl-glycerophospho-ethanolamine acyltransferase (n-C16:0) | ATP + 2-Acyl-sn-glycero-3-phosphoethanolamine (n-C16:0) + Hexadecanoate (n-C16:0) -> Diphosphate + Phosphatidylethanolamine (dihexadecanoyl, n-C16:0) + AMP | cytoplasm | 2.3.1.40 | G_CUJ12884__46__1 [CUJ12884.1] or G_CUI42768__46__1 [CUI42768.1] or G_CUJ29575__46__1 [CUJ29575.1] or G_CUI26848__46__1 [CUI26848.1] or G_CUJ17680__46__1 [CUJ17680.1] or G_CUJ47357__46__1 [CUJ47357.1] | -
2-acyl-glycerophospho-glycerol acyltransferase (n-C16:0) | ATP + 2-Acyl-sn-glycero-3-phosphoglycerol (n-C16:0) + Hexadecanoate (n-C16:0) -> Diphosphate + Phosphatidylglycerol (dihexadecanoyl, n-C16:0) + AMP | cytoplasm | - | G_CUJ47357__46__1 [CUJ47357.1] | -
Diacylglycerol kinase (n-C14:0) | ATP + 1,2-Diacyl-sn-glycerol (ditetradecanoyl, n-C14:0) -> H+ + ADP + 1,2-ditetradecanoyl-sn-glycerol 3-phosphate | cytoplasm | - | G_CUJ32410__46__1 [CUJ32410.1] | -
Diacylglycerol kinase (n-C16:0) | ATP + 1,2-Diacyl-sn-glycerol (dihexadecanoyl, n-C16:0) -> 1,2-dihexadecanoyl-sn-glycerol 3-phosphate + H+ + ADP | cytoplasm | 2.7.1.107 | G_CUJ32410__46__1 [CUJ32410.1] | -
Diacylglycerol kinase (n-C14:1) | ATP + 1,2-Diacyl-sn-glycerol (ditetradec-7-enoyl, n-C14:1) -> H+ + 1,2-ditetradec-7-enoyl-sn-glycerol 3-phosphate + ADP | cytoplasm | - | G_CUJ32410__46__1 [CUJ32410.1] | -
Diacylglycerol kinase (n-C16:1) | ATP + 1,2-Diacyl-sn-glycerol (dihexadec-9-enoyl, n-C16:1) -> H+ + ADP + 1,2-dihexadec-9-enoyl-sn-glycerol 3-phosphate | cytoplasm | - | G_CUJ32410__46__1 [CUJ32410.1] | -
Phosphatidylglycerol phosphate phosphatase (periplasm, n-C16:1) | H2O + Phosphatidylglycerophosphate (dihexadec-9-enoyl, n-C16:1) -> Phosphatidylglycerol (dihexadec-9-enoyl, n-C16:1) + Phosphate | periplasm | 3.1.3.27 | G_CUJ32481__46__1 [CUJ32481.1] | -
Diacylglycerol kinase (n-C18:0) | ATP + 1,2-Diacyl-sn-glycerol (dioctadecanoyl, n-C18:0) -> H+ + ADP + 1,2-dioctadecanoyl-sn-glycerol 3-phosphate | cytoplasm | - | G_CUJ32410__46__1 [CUJ32410.1] | -
Diacylglycerol kinase (n-C18:1) | ATP + 1,2-Diacyl-sn-glycerol (dioctadec-11-enoyl, n-C18:1) -> H+ + 1,2-dioctadec-11-enoyl-sn-glycerol 3-phosphate + ADP | cytoplasm | - | G_CUJ32410__46__1 [CUJ32410.1] | -
Lysophospholipase L1 (2-acylglycerophosphotidate, n-C12:0) (periplasm) | 1-dodecanoyl-sn-glycerol 3-phosphate + H2O -> H+ + Dodecanoate (n-C12:0) + Glycerol 3-phosphate | periplasm | 3.1.1.5 | G_CUJ06186__46__1 [CUJ06186.1] | -
Lysophospholipase L1 (2-acylglycerophosphotidate, n-C14:0) (periplasm) | H2O + 1-tetradecanoyl-sn-glycerol 3-phosphate -> H+ + Tetradecanoate (n-C14:0) + Glycerol 3-phosphate | periplasm | 3.1.1.5 | G_CUJ06186__46__1 [CUJ06186.1] | -
Lysophospholipase L2 (2-acylglycerophosphotidate, n-C12:0) | 2-dodecanoyl-sn-glycerol 3-phosphate + H2O -> 2 H+ + Glycerol 3-phosphate + Dodecanoate (n-C12:0) | cytoplasm | 3.1.1.5 | G_CUJ06186__46__1 [CUJ06186.1] | -
2-acyl-glycerophospho-ethanolamine acyltransferase (n-C12:0) | 2-Acyl-sn-glycero-3-phosphoethanolamine (n-C12:0) + ATP + Dodecanoate (n-C12:0) -> Phosphatidylethanolamine (didodecanoyl, n-C12:0) + Diphosphate + AMP | cytoplasm | - | G_CUJ12884__46__1 [CUJ12884.1] or G_CUI42768__46__1 [CUI42768.1] or G_CUJ29575__46__1 [CUJ29575.1] or G_CUI26848__46__1 [CUI26848.1] or G_CUJ17680__46__1 [CUJ17680.1] or G_CUJ47357__46__1 [CUJ47357.1] | -
2-acyl-glycerophospho-glycerol acyltransferase (n-C12:0) | 2-Acyl-sn-glycero-3-phosphoglycerol (n-C12:0) + ATP + Dodecanoate (n-C12:0) -> Phosphatidylglycerol (didodecanoyl, n-C12:0) + Diphosphate + AMP | cytoplasm | - | G_CUJ12884__46__1 [CUJ12884.1] or G_CUI42768__46__1 [CUI42768.1] or G_CUJ29575__46__1 [CUJ29575.1] or G_CUI26848__46__1 [CUI26848.1] or G_CUJ17680__46__1 [CUJ17680.1] or G_CUJ47357__46__1 [CUJ47357.1] | -
Lysophospholipase L1 (2-acylglycerophosphotidate, n-C16:1) (periplasm) | H2O + 1-hexadec-9-enoyl-sn-glycerol 3-phosphate -> H+ + Glycerol 3-phosphate + Hexadecenoate (n-C16:1) | periplasm | - | G_CUJ06186__46__1 [CUJ06186.1] | -
Lysophospholipase L1 (2-acylglycerophosphotidate, n-C16:0) (periplasm) | H2O + 1-hexadecanoyl-sn-glycerol 3-phosphate -> Hexadecanoate (n-C16:0) + H+ + Glycerol 3-phosphate | periplasm | 3.1.1.5 | G_CUJ06186__46__1 [CUJ06186.1] | -
Lysophospholipase L2 (2-acylglycerophosphotidate, n-C14:0) | 2-tetradecanoyl-sn-glycerol 3-phosphate + H2O -> 2 H+ + Glycerol 3-phosphate + Tetradecanoate (n-C14:0) | cytoplasm | 3.1.1.5 | G_CUJ06186__46__1 [CUJ06186.1] | -
2-acyl-glycerophospho-ethanolamine acyltransferase (n-C14:0) | 2-Acyl-sn-glycero-3-phosphoethanolamine (n-C14:0) + ATP + Tetradecanoate (n-C14:0) -> Diphosphate + Phosphatidylethanolamine (ditetradecanoyl, n-C14:0) + AMP | cytoplasm | - | G_CUJ12884__46__1 [CUJ12884.1] or G_CUI42768__46__1 [CUI42768.1] or G_CUJ29575__46__1 [CUJ29575.1] or G_CUI26848__46__1 [CUI26848.1] or G_CUJ17680__46__1 [CUJ17680.1] or G_CUJ47357__46__1 [CUJ47357.1] | -
2-acyl-glycerophospho-glycerol acyltransferase (n-C14:0) | ATP + Tetradecanoate (n-C14:0) + 2-Acyl-sn-glycero-3-phosphoglycerol (n-C14:0) -> Diphosphate + AMP + Phosphatidylglycerol (ditetradecanoyl, n-C14:0) | cytoplasm | - | G_CUJ12884__46__1 [CUJ12884.1] or G_CUI42768__46__1 [CUI42768.1] or G_CUJ29575__46__1 [CUJ29575.1] or G_CUI26848__46__1 [CUI26848.1] or G_CUJ17680__46__1 [CUJ17680.1] or G_CUJ47357__46__1 [CUJ47357.1] | -
Lysophospholipase L2 (2-acylglycerophosphotidate, n-C16:0) | 2-hexadecanoyl-sn-glycerol 3-phosphate + H2O -> 2 H+ + Glycerol 3-phosphate + Hexadecanoate (n-C16:0) | cytoplasm | 3.1.1.5 | G_CUJ06186__46__1 [CUJ06186.1] | -
Lysophospholipase L2 (2-acylglycerophosphotidate, n-C16:1) | H2O + 2-hexadec-9-enoyl-sn-glycerol 3-phosphate -> 2 H+ + Hexadecenoate (n-C16:1) + Glycerol 3-phosphate | cytoplasm | - | G_CUJ06186__46__1 [CUJ06186.1] | -
2-acyl-glycerophospho-ethanolamine acyltransferase (n-C16:1) | Hexadecenoate (n-C16:1) + ATP + 2-Acyl-sn-glycero-3-phosphoethanolamine (n-C16:1) -> Diphosphate + Phosphatidylethanolamine (dihexadec-9enoyl, n-C16:1) + AMP | cytoplasm | - | G_CUJ47357__46__1 [CUJ47357.1] | -
2-acyl-glycerophospho-glycerol acyltransferase (n-C16:1) | Hexadecenoate (n-C16:1) + ATP + 2-Acyl-sn-glycero-3-phosphoglycerol (n-C16:1) -> Phosphatidylglycerol (dihexadec-9-enoyl, n-C16:1) + Diphosphate + AMP | cytoplasm | - | G_CUJ12884__46__1 [CUJ12884.1] or G_CUI42768__46__1 [CUI42768.1] or G_CUJ29575__46__1 [CUJ29575.1] or G_CUI26848__46__1 [CUI26848.1] or G_CUJ17680__46__1 [CUJ17680.1] or G_CUJ47357__46__1 [CUJ47357.1] | -
Lysophospholipase L2 (2-acylglycerophosphotidate, n-C18:0) | 2-octadecanoyl-sn-glycerol 3-phosphate + H2O -> 2 H+ + Glycerol 3-phosphate + Octadecanoate (n-C18:0) | cytoplasm | 3.1.1.5 | G_CUJ06186__46__1 [CUJ06186.1] | -
Acyl-(acyl carrier protein):phosphate acyltransferase (C14:0) | H+ + Phosphate + Myristoyl-ACP (n-C14:0ACP) -> Tetradecanoyl-phosphate (n-C14:0) + Acyl carrier protein | cytoplasm | - | G_CUI85783__46__1 [CUI85783.1] and G_CUI85849__46__1 [CUI85849.1] | -
Acylphosphatase (C14:0) | Tetradecanoyl-phosphate (n-C14:0) + H2O -> 2 H+ + Phosphate + Tetradecanoate (n-C14:0) | cytoplasm | - | G_CUJ37787__46__1 [CUJ37787.1] | -
Acyl-(acyl carrier protein):phosphate acyltransferase (C14:1) | H+ + Cis-tetradec-7-enoyl-[acyl-carrier protein] (n-C14:1) + Phosphate -> Tetradecanoyl-phosphate (n-C14:1) + Acyl carrier protein | cytoplasm | - | G_CUI85783__46__1 [CUI85783.1] and G_CUI85849__46__1 [CUI85849.1] | -
Acylphosphatase (C14:1) | Tetradecanoyl-phosphate (n-C14:1) + H2O -> 2 H+ + Phosphate + Tetradecenoate (n-C14:1) | cytoplasm | - | G_CUJ37787__46__1 [CUJ37787.1] | -
Acyl-(acyl carrier protein):phosphate acyltransferase (C16:1) | H+ + Cis-hexadec-9-enoyl-[acyl-carrier protein] (n-C16:1) + Phosphate -> Hexadecanoyl-phosphate (n-C16:1) + Acyl carrier protein | cytoplasm | - | G_CUI85849__46__1 [CUI85849.1] | -
Acylphosphatase (C16:1) | Hexadecanoyl-phosphate (n-C16:1) + H2O -> 2 H+ + Hexadecenoate (n-C16:1) + Phosphate | cytoplasm | - | G_CUJ37787__46__1 [CUJ37787.1] | -
Acyl-(acyl carrier protein):phosphate acyltransferase (C18:0) | H+ + Phosphate + Octadecanoyl-ACP (n-C18:0ACP) -> Octadecanoyl-phosphate (n-C18:0) + Acyl carrier protein | cytoplasm | - | G_CUI85849__46__1 [CUI85849.1] | -
Acylphosphatase (C18:0) | H2O + Octadecanoyl-phosphate (n-C18:0) -> 2 H+ + Octadecanoate (n-C18:0) + Phosphate | cytoplasm | - | G_CUJ37787__46__1 [CUJ37787.1] | -
Acyl-(acyl carrier protein):phosphate acyltransferase (C12:0) | H+ + Phosphate + Dodecanoyl-ACP (n-C12:0ACP) -> Dodecanoly-phosphate (n-C12:0) + Acyl carrier protein | cytoplasm | - | G_CUI85849__46__1 [CUI85849.1] and G_CUI85783__46__1 [CUI85783.1] | -
Acylphosphatase (C12:0) | Dodecanoly-phosphate (n-C12:0) + H2O -> 2 H+ + Phosphate + Dodecanoate (n-C12:0) | cytoplasm | - | G_CUJ37787__46__1 [CUJ37787.1] | -
Acyl-(acyl carrier protein):phosphate acyltransferase (C16:0) | H+ + Phosphate + Palmitoyl-ACP (n-C16:0ACP) -> Hexadecanoyl-phosphate (n-C16:0) + Acyl carrier protein | cytoplasm | - | G_CUI85783__46__1 [CUI85783.1] and G_CUI85849__46__1 [CUI85849.1] | -
Acylphosphatase (C16:0) | Hexadecanoyl-phosphate (n-C16:0) + H2O -> 2 H+ + Phosphate + Hexadecanoate (n-C16:0) | cytoplasm | - | G_CUJ37787__46__1 [CUJ37787.1] | -
Acyl-(acyl carrier protein):phosphate acyltransferase (C18:1) | H+ + Phosphate + Cis-octadec-11-enoyl-[acyl-carrier protein] (n-C18:1) -> Octadecanoyl-phosphate (n-C18:1) + Acyl carrier protein | cytoplasm | - | G_CUI85783__46__1 [CUI85783.1] and G_CUI85849__46__1 [CUI85849.1] | -
Acylphosphatase (C18:1) | H2O + Octadecanoyl-phosphate (n-C18:1) -> 2 H+ + Octadecenoate (n-C18:1) + Phosphate | cytoplasm | - | G_CUJ37787__46__1 [CUJ37787.1] | -
2-acyl-glycerophospho-glycerol acyltransferase (n-C18:1) | Octadecenoate (n-C18:1) + ATP + 2-Acyl-sn-glycero-3-phosphoglycerol (n-C18:1) -> Diphosphate + Phosphatidylglycerol (dioctadec-11-enoyl, n-C18:1) + AMP | cytoplasm | - | G_CUJ47357__46__1 [CUJ47357.1] | -
2-acyl-glycerophospho-ethanolamine acyltransferase (n-C18:1) | Octadecenoate (n-C18:1) + ATP + 2-Acyl-sn-glycero-3-phosphoethanolamine (n-C18:1) -> Phosphatidylethanolamine (dioctadec-11-enoyl, n-C18:1) + Diphosphate + AMP | cytoplasm | - | G_CUJ12884__46__1 [CUJ12884.1] or G_CUI42768__46__1 [CUI42768.1] or G_CUJ29575__46__1 [CUJ29575.1] or G_CUI26848__46__1 [CUI26848.1] or G_CUJ17680__46__1 [CUJ17680.1] or G_CUJ47357__46__1 [CUJ47357.1] | -
Phospholipase A1 (phosphatidate, n-C18:0) (periplasm) | H2O + 1,2-dioctadecanoyl-sn-glycerol 3-phosphate -> Octadecanoate (n-C18:0) + 2-octadecanoyl-sn-glycerol 3-phosphate | periplasm | 3.1.1.32 | G_CUI99850__46__1 [CUI99850.1] | -
Phospholipase A1 (phosphatidate, n-C16:0) (periplasm) | H2O + 1,2-dihexadecanoyl-sn-glycerol 3-phosphate -> Hexadecanoate (n-C16:0) + 2-hexadecanoyl-sn-glycerol 3-phosphate | periplasm | 3.1.1.32 | G_CUI99850__46__1 [CUI99850.1] | -
Phospholipase A1 (phosphatidate, n-C14:1) (periplasm) | H2O + 1,2-ditetradec-7-enoyl-sn-glycerol 3-phosphate -> 2-tetradec-7-enoyl-sn-glycerol 3-phosphate + Tetradecenoate (n-C14:1) | periplasm | 3.1.1.32 | G_CUI99850__46__1 [CUI99850.1] | -
Phospholipase A1 (phosphatidate, n-C14:0) (periplasm) | H2O + 1,2-ditetradecanoyl-sn-glycerol 3-phosphate -> 2-tetradecanoyl-sn-glycerol 3-phosphate + Tetradecanoate (n-C14:0) | periplasm | 3.1.1.32 | G_CUI99850__46__1 [CUI99850.1] | -
Phospholipase A1 (phosphatidate, n-C12:0) (periplasm) | H2O + 1,2-didodecanoyl-sn-glycerol 3-phosphate -> Dodecanoate (n-C12:0) + 2-dodecanoyl-sn-glycerol 3-phosphate | periplasm | 3.1.1.32 | G_CUI99850__46__1 [CUI99850.1] | -
Lysophospholipase L1 (2-acylglycerophosphotidate, n-C18:1) (periplasm) | H2O + 1-octadec-11-enoyl-sn-glycerol 3-phosphate -> Octadecenoate (n-C18:1) + H+ + Glycerol 3-phosphate | periplasm | - | G_CUI47554__46__1 [CUI47554.1] | -
Phospholipase A2 (phosphatidylethanolamine, n-C12:0) (periplasm) | H2O + Phosphatidylethanolamine (didodecanoyl, n-C12:0) -> H+ + 1-Acyl-sn-glycero-3-phosphoethanolamine (n-C12:0) + Dodecanoate (n-C12:0) | periplasm | - | G_CUI99850__46__1 [CUI99850.1] | -
Lysophospholipase L1 (2-acylglycerophosphoethanolamine, n-C12:0) (periplasm) | H2O + 1-Acyl-sn-glycero-3-phosphoethanolamine (n-C12:0) -> H+ + Sn-Glycero-3-phosphoethanolamine + Dodecanoate (n-C12:0) | periplasm | - | G_CUI47554__46__1 [CUI47554.1] | -
Glycerophosphodiester phosphodiesterase (Glycerophosphoethanolamine) | H2O + Sn-Glycero-3-phosphoethanolamine -> H+ + Glycerol 3-phosphate + Ethanolamine | periplasm | 3.1.4.46, 3.1.4.2 | G_CUI47502__46__1 [CUI47502.1] | -
Lysophospholipase L1 (2-acylglycerophosphoglycerol, n-C14:0) (periplasm) | H2O + 1-Acyl-sn-glycero-3-phosphoglycerol (n-C14:0) -> H+ + Tetradecanoate (n-C14:0) + Glycerophosphoglycerol | periplasm | - | G_CUI47554__46__1 [CUI47554.1] | -
Lysophospholipase L1 (2-acylglycerophosphoethanolamine, n-C16:1) (periplasm) | H2O + 1-Acyl-sn-glycero-3-phosphoethanolamine (n-C16:1) -> H+ + Sn-Glycero-3-phosphoethanolamine + Hexadecenoate (n-C16:1) | periplasm | - | G_CUI47554__46__1 [CUI47554.1] | -
Lysophospholipase L1 (2-acylglycerophosphoethanolamine, n-C14:0) (periplasm) | H2O + 1-Acyl-sn-glycero-3-phosphoethanolamine (n-C14:0) -> H+ + Sn-Glycero-3-phosphoethanolamine + Tetradecanoate (n-C14:0) | periplasm | - | G_CUI47554__46__1 [CUI47554.1] | -
Lysophospholipase L1 (2-acylglycerophosphoglycerol, n-C12:0) (periplasm) | H2O + 1-Acyl-sn-glycero-3-phosphoglycerol (n-C12:0) -> H+ + Glycerophosphoglycerol + Dodecanoate (n-C12:0) | periplasm | - | G_CUI47554__46__1 [CUI47554.1] | -
Lysophospholipase L1 (2-acylglycerophosphoglycerol, n-C16:1) (periplasm) | H2O + 1-Acyl-sn-glycero-3-phosphoglycerol (n-C16:1) -> H+ + Glycerophosphoglycerol + Hexadecenoate (n-C16:1) | periplasm | - | G_CUI47554__46__1 [CUI47554.1] | -
Lysophospholipase L1 (2-acylglycerophosphoglycerol, n-C16:0) (periplasm) | H2O + 1-Acyl-sn-glycero-3-phosphoglycerol (n-C16:0) -> Hexadecanoate (n-C16:0) + H+ + Glycerophosphoglycerol | periplasm | - | G_CUI47554__46__1 [CUI47554.1] | -
Lysophospholipase L1 (2-acylglycerophosphoethanolamine, n-C18:1) (periplasm) | H2O + 1-Acyl-sn-glycero-3-phosphoethanolamine (n-C18:1) -> Octadecenoate (n-C18:1) + H+ + Sn-Glycero-3-phosphoethanolamine | periplasm | - | G_CUI47554__46__1 [CUI47554.1] | -
Lysophospholipase L1 (2-acylglycerophosphoethanolamine, n-C18:0) (periplasm) | H2O + 1-Acyl-sn-glycero-3-phosphoethanolamine (n-C18:0) -> H+ + Sn-Glycero-3-phosphoethanolamine + Octadecanoate (n-C18:0) | periplasm | - | G_CUI47554__46__1 [CUI47554.1] | -
Lysophospholipase L1 (2-acylglycerophosphoethanolamine, n-C16:0) (periplasm) | H2O + 1-Acyl-sn-glycero-3-phosphoethanolamine (n-C16:0) -> Hexadecanoate (n-C16:0) + H+ + Sn-Glycero-3-phosphoethanolamine | periplasm | - | G_CUI47554__46__1 [CUI47554.1] | -
Lysophospholipase L1 (2-acylglycerophosphoethanolamine, n-C14:1) (periplasm) | H2O + 1-Acyl-sn-glycero-3-phosphoethanolamine (n-C14:1) -> H+ + Sn-Glycero-3-phosphoethanolamine + Tetradecenoate (n-C14:1) | periplasm | - | G_CUI47554__46__1 [CUI47554.1] | -
Lysophospholipase L1 (2-acylglycerophosphoglycerol, n-C18:1) (periplasm) | H2O + 1-Acyl-sn-glycero-3-phosphoglycerol (n-C18:1) -> Octadecenoate (n-C18:1) + H+ + Glycerophosphoglycerol | periplasm | - | G_CUI47554__46__1 [CUI47554.1] | -
Lysophospholipase L1 (2-acylglycerophosphoglycerol, n-C18:0) (periplasm) | H2O + 1-Acyl-sn-glycero-3-phosphoglycerol (n-C18:0) -> H+ + Octadecanoate (n-C18:0) + Glycerophosphoglycerol | periplasm | - | G_CUI47554__46__1 [CUI47554.1] | -
Phospholipase A1 (phosphatidylethanolamine, n-C18:0) (periplasm) | H2O + Phosphatidylethanolamine (dioctadecanoyl, n-C18:0) -> H+ + Octadecanoate (n-C18:0) + 2-Acyl-sn-glycero-3-phosphoethanolamine (n-C18:0) | periplasm | 3.1.1.32 | G_CUI99850__46__1 [CUI99850.1] | -
Phospholipase A1 (phosphatidylethanolamine, n-C16:0) (periplasm) | H2O + Phosphatidylethanolamine (dihexadecanoyl, n-C16:0) -> Hexadecanoate (n-C16:0) + H+ + 2-Acyl-sn-glycero-3-phosphoethanolamine (n-C16:0) | periplasm | 3.1.1.32 | G_CUI99850__46__1 [CUI99850.1] | -
Phospholipase A1 (phosphatidylethanolamine, n-C14:0) (periplasm) | Phosphatidylethanolamine (ditetradecanoyl, n-C14:0) + H2O -> 2-Acyl-sn-glycero-3-phosphoethanolamine (n-C14:0) + H+ + Tetradecanoate (n-C14:0) | periplasm | - | G_CUI99850__46__1 [CUI99850.1] | -
Aldose reductase (acetol) | H+ + NADH + Acetol cytosol -> NAD+ + (R)-Propane-1,2-diol | cytoplasm | - | G_CUI40932__46__1 [CUI40932.1] | -